AGORA2 Streptococcus mutans TCI 234: Glyoxylate and dicarboxylate metabolism
Organism: Streptococcus mutans TCI 234
3 reactions and 3 genes.

reaction | equation | compartment | EC | gene rule | PMID
Glycoaldehyde:CO2 ligase | Carbon dioxide + glycolaldehyde → proton + 3-hydroxypyruvate | cytosol | 4.1.1.40 | KAI_RS0103030 | -
Glycerate Kinase | ATP + D-glycerate → D-Glycerate 2-phosphate + ADP + proton | cytosol | 2.7.1.165, 2.7.1.31 | KAI_RS0104180 | -
Phosphoglycolate Phosphatase | 2-phosphonatoglycolate(3-) + Water → glycolate + hydrogenphosphate | cytosol | 3.1.3.18 | KAI_RS0105520 | -